GCA_900200035.1 (dienerlab/2026_strain_course): D-mannose degradation I
Organism: an organism or community that the file does not name
32 reactions and 5 genes.

1. protein-Npi-phospho-L-histidine:sugar phosphotransferase, EC 2.7.1.191
   Sucrose + Protein N-pros-phosphohistidine => 6-Phosphosucrose + Protein histidine  (cytosol)
   Genes: (FZTC01000015_1_448 or FZTC01000022_1_82) and FZTC01000020_1_117

2. Protein-N(pai)-phosphohistidine:sugar N(pai)-phosphotransferase, EC 2.7.1.191
   D-Mannose + Protein N-pros-phosphohistidine => D-mannose-6-phosphate + Protein histidine  (cytosol)
   Genes: (FZTC01000015_1_448 or FZTC01000022_1_82) and FZTC01000020_1_117

3. D-mannose-6-phosphate aldose-ketose-isomerase, EC 5.3.1.8
   D-mannose-6-phosphate <=> D-fructose-6-phosphate  (cytosol)
   Genes: FZTC01000019_1_602 or FZTC01000021_1_70

4. D-mannose-6-phosphate aldose-ketose-isomerase, EC 5.3.1.8
   D-mannose-6-phosphate <=> 6-O-phosphonato-beta-D-fructofuranose  (cytosol)
   Genes: FZTC01000019_1_602 or FZTC01000021_1_70

5. Protein-N(pai)-phosphohistidine:sugar N(pai)-phosphotransferase, EC 2.7.1.191
   GLUM + Protein N-pros-phosphohistidine => D-Glucosamine phosphate + Protein histidine  (cytosol)
   Genes: (FZTC01000015_1_448 or FZTC01000022_1_82) and FZTC01000020_1_117

6. Protein-N(pai)-phosphohistidine:sugar N(pai)-phosphotransferase, EC 2.7.1.191
   Protein N-pros-phosphohistidine + D-Mannitol => D-mannitol-1-phosphate + Protein histidine  (cytosol)
   Genes: (FZTC01000015_1_448 or FZTC01000022_1_82) and FZTC01000020_1_117

7. Protein-N(pai)-phosphohistidine:sugar N(pai)-phosphotransferase, EC 2.7.1.191
   D-Glucose + Protein N-pros-phosphohistidine => D-glucose-6-phosphate + Protein histidine  (cytosol)
   Genes: (FZTC01000015_1_448 or FZTC01000022_1_82) and FZTC01000020_1_117

8. Protein-N(pai)-phosphohistidine:sugar N(pai)-phosphotransferase, EC 2.7.1.191
   D-Fructose + Protein N-pros-phosphohistidine => D-fructose-1-phosphate + Protein histidine  (cytosol)
   Genes: (FZTC01000015_1_448 or FZTC01000022_1_82) and FZTC01000020_1_117

9. Protein-N(pai)-phosphohistidine:sugar N(pai)-phosphotransferase, EC 2.7.1.191
   L-Sorbose + Protein N-pros-phosphohistidine => L-Sorbose 1P + Protein histidine  (cytosol)
   Genes: (FZTC01000015_1_448 or FZTC01000022_1_82) and FZTC01000020_1_117

10. Protein-N(pai)-phosphohistidine:sugar N(pai)-phosphotransferase, EC 2.7.1.191
   Maltose + Protein N-pros-phosphohistidine => maltose-6-phosphate + Protein histidine  (cytosol)
   Genes: (FZTC01000015_1_448 or FZTC01000022_1_82) and FZTC01000020_1_117

11. Protein-N(pai)-phosphohistidine:sugar N(pai)-phosphotransferase, EC 2.7.1.191
   LACT + Protein N-pros-phosphohistidine => Lactose-6-phosphate + Protein histidine  (cytosol)
   Genes: (FZTC01000015_1_448 or FZTC01000022_1_82) and FZTC01000020_1_117

12. Protein-N(pai)-phosphohistidine:sugar N(pai)-phosphotransferase, EC 2.7.1.191
   Protein N-pros-phosphohistidine + Salicin => Salicin-6P + Protein histidine  (cytosol)
   Genes: (FZTC01000015_1_448 or FZTC01000022_1_82) and FZTC01000020_1_117

13. Protein-N(pai)-phosphohistidine:sugar N(pai)-phosphotransferase, EC 2.7.1.191
   Protein N-pros-phosphohistidine + Ursin => Protein histidine + Arbutin-6P  (cytosol)
   Genes: (FZTC01000015_1_448 or FZTC01000022_1_82) and FZTC01000020_1_117

14. Protein-N(pai)-phosphohistidine:sugar N(pai)-phosphotransferase, EC 2.7.1.191
   N-Acetyl-D-glucosamine + Protein N-pros-phosphohistidine => N-Acetyl-D-glucosamine 6-phosphate + Protein histidine  (cytosol)
   Genes: (FZTC01000015_1_448 or FZTC01000022_1_82) and FZTC01000020_1_117

15. Protein-N(pai)-phosphohistidine:sugar N(pai)-phosphotransferase, EC 2.7.1.191
   Protein N-pros-phosphohistidine + Dulcose => Galactitol 1-phosphate + Protein histidine  (cytosol)
   Genes: (FZTC01000015_1_448 or FZTC01000022_1_82) and FZTC01000020_1_117

16. Protein-N(pai)-phosphohistidine:sugar N(pai)-phosphotransferase, EC 2.7.1.191
   Sorbitol + Protein N-pros-phosphohistidine => Sorbitol 6-phosphate + Protein histidine  (cytosol)
   Genes: (FZTC01000015_1_448 or FZTC01000022_1_82) and FZTC01000020_1_117

17. rxn07486, EC 2.7.1.191
   L-Ascorbate + Protein N-pros-phosphohistidine => Protein histidine + L-Ascorbate 6-phosphate  (cytosol)
   Genes: (FZTC01000015_1_448 or FZTC01000022_1_82) and FZTC01000020_1_117

18. Protein-N(pai)-phosphohistidine:N-Acetyl-D-galactosamine N(pai)-phosphotransferase, EC 2.7.1.191
   H+ + N-Acetyl-D-chondrosamine + Protein N-pros-phosphohistidine => N-Acetyl-D-galactosamine 6-phosphate + Protein histidine  (cytosol)
   Genes: (FZTC01000015_1_448 or FZTC01000022_1_82) and FZTC01000020_1_117

19. Protein-N(pai)-phosphohistidine:D-Galactosamine N(pai)-phosphotransferase, EC 2.7.1.191
   H+ + Protein N-pros-phosphohistidine + D-Chondrosamine => D-Galactosamine 6-phosphate + Protein histidine  (cytosol)
   Genes: (FZTC01000015_1_448 or FZTC01000022_1_82) and FZTC01000020_1_117

20. rxn11965, EC 2.7.1.191
   TRHL + Protein N-pros-phosphohistidine => Trehalose 6-phosphate + Protein histidine  (cytosol)
   Genes: (FZTC01000015_1_448 or FZTC01000022_1_82) and FZTC01000020_1_117

21. Protein-N(pai)-phosphohistidine:sugar N(pai)-phosphotransferase, EC 2.7.1.191
   H+ + Protein N-pros-phosphohistidine + N-Acetylmuramate => Protein histidine + MurNAc 6-phosphate  (cytosol)
   Genes: (FZTC01000015_1_448 or FZTC01000022_1_82) and FZTC01000020_1_117

22. Protein-N(pai)-phosphohistidine:sugar N(pai)-phosphotransferase, EC 2.7.1.191
   Protein N-pros-phosphohistidine + ALPHA-D-MANNOSE => D-mannose-6-phosphate + Protein histidine  (cytosol)
   Genes: (FZTC01000015_1_448 or FZTC01000022_1_82) and FZTC01000020_1_117

23. Protein-N(pai)-phosphohistidine:sugar N(pai)-phosphotransferase, EC 2.7.1.191
   Protein N-pros-phosphohistidine + beta-D-Mannose => D-mannose-6-phosphate + Protein histidine  (cytosol)
   Genes: (FZTC01000015_1_448 or FZTC01000022_1_82) and FZTC01000020_1_117

24. Protein-N(pai)-phosphohistidine:sugar N(pai)-phosphotransferase, EC 2.7.1.191
   Protein N-pros-phosphohistidine + beta-D-Glucosamine => D-Glucosamine phosphate + Protein histidine  (cytosol)
   Genes: (FZTC01000015_1_448 or FZTC01000022_1_82) and FZTC01000020_1_117

25. Protein-N(pai)-phosphohistidine:sugar N(pai)-phosphotransferase, EC 2.7.1.191
   Protein N-pros-phosphohistidine + ALPHA-D-GLUCOSE => Protein histidine + 6-O-phosphonato-alpha-D-glucopyranose  (cytosol)
   Genes: (FZTC01000015_1_448 or FZTC01000022_1_82) and FZTC01000020_1_117

26. Protein-N(pai)-phosphohistidine:sugar N(pai)-phosphotransferase, EC 2.7.1.191
   Protein N-pros-phosphohistidine + alpha-Maltose => maltose-6-phosphate + Protein histidine  (cytosol)
   Genes: (FZTC01000015_1_448 or FZTC01000022_1_82) and FZTC01000020_1_117

27. Protein-N(pai)-phosphohistidine:sugar N(pai)-phosphotransferase, EC 2.7.1.191
   Protein N-pros-phosphohistidine + beta-Maltose => maltose-6-phosphate + Protein histidine  (cytosol)
   Genes: (FZTC01000015_1_448 or FZTC01000022_1_82) and FZTC01000020_1_117

28. Protein-N(pai)-phosphohistidine:sugar N(pai)-phosphotransferase, EC 2.7.1.191
   Protein N-pros-phosphohistidine + beta-Lactose => Lactose-6-phosphate + Protein histidine  (cytosol)
   Genes: (FZTC01000015_1_448 or FZTC01000022_1_82) and FZTC01000020_1_117

29. Protein-N(pai)-phosphohistidine:sugar N(pai)-phosphotransferase, EC 2.7.1.191
   Protein N-pros-phosphohistidine + N-Acetyl-beta-D-glucosamine => N-Acetyl-D-glucosamine 6-phosphate + Protein histidine  (cytosol)
   Genes: (FZTC01000015_1_448 or FZTC01000022_1_82) and FZTC01000020_1_117

30. Protein-N(pai)-phosphohistidine:N-Acetyl-D-galactosamine N(pai)-phosphotransferase, EC 2.7.1.191
   H+ + Protein N-pros-phosphohistidine + N-Acetyl-beta-D-galactosamine => N-Acetyl-D-galactosamine 6-phosphate + Protein histidine  (cytosol)
   Genes: (FZTC01000015_1_448 or FZTC01000022_1_82) and FZTC01000020_1_117

31. Protein-N(pai)-phosphohistidine:sugar N(pai)-phosphotransferase, EC 2.7.1.191
   Protein N-pros-phosphohistidine + N-Acetylmuramate => Protein histidine + 2-acetamido-3-O-[(1R)-1-carboxylatoethyl]-2-deoxy-6-O-phosphonato-beta-D-glucopyranose  (cytosol)
   Genes: (FZTC01000015_1_448 or FZTC01000022_1_82) and FZTC01000020_1_117

32. R08860, EC 2.7.1.191
   L-Fucose + Protein N-pros-phosphohistidine => Protein histidine + L-Fucose 1-phosphate  (cytosol)
   Genes: (FZTC01000015_1_448 or FZTC01000022_1_82) and FZTC01000020_1_117

Genes: FZTC01000019_1_602, FZTC01000021_1_70, FZTC01000015_1_448, FZTC01000022_1_82, FZTC01000020_1_117